bsubtilis (hollowjellyfish0405/GEM-Analysis-gapseq-AlphaGEM-Zebrafish): methylerythritol phosphate pathway I
Organism: an organism or community that the file does not name
13 reactions and 8 genes.

1. CTP: 2-C-Methyl-D-erythritol 4-phosphate cytidylyltransferase, EC 2.7.7.60
   CTP + 2-C-methyl-D-erythritol4-phosphate <=> PPi + 4--cytidine5-diphospho-2-C-methyl-D-erythritol  (cytosol)
   Genes: sp_Q06755_Q06755

2. ATP:4-(Cytidine 5'-diphospho)-2-C-methyl-D-erythritol 2-phosphotransferase, EC 2.7.1.148
   ATP + 4--cytidine5-diphospho-2-C-methyl-D-erythritol => H+ + ADP + 2-phospho-4--cytidine5-diphospho-2-C-methyl-D-erythritol  (cytosol)
   Genes: sp_P37550_P37550

3. 2-Phospho-4-(cytidine 5'-diphospho)-2-C-methyl-D-erythritol CMP-lyase (cyclizing), EC 4.6.1.12
   2-phospho-4--cytidine5-diphospho-2-C-methyl-D-erythritol => CMP + 2-C-methyl-D-erythritol2-4-cyclodiphosphate  (cytosol)
   Genes: sp_Q06756_Q06756

4. 2C-methyl-D-erythritol 2,4 cyclodiphosphate dehydratase, EC 1.17.7.3
   H+ + NADH + 2-C-methyl-D-erythritol2-4-cyclodiphosphate => H2O + NAD + 1-Hydroxy-2-methyl-2-butenyl 4-diphosphate  (cytosol)
   Genes: sp_P54482_P54482

5. isopentenyl-diphosphate:NAD(P)+ oxidoreductase, EC 1.17.7.4, 1.17.1.2
   H+ + NADPH + 1-Hydroxy-2-methyl-2-butenyl 4-diphosphate => H2O + NADP + Isopentenyldiphosphate  (cytosol)
   Genes: sp_P54473_P54473

6. Isopentenyl-diphosphate delta3-delta2-isomerase, EC 5.3.3.2
   Isopentenyldiphosphate <=> DMAPP  (cytosol)
   Genes: sp_P50740_P50740

7. 1-hydroxy-2-methyl-2-(E)-butenyl 4-diphosphate reductase (dmpp), EC 1.17.7.4, 1.17.1.2
   H2O + NAD + DMAPP => H+ + NADH + 1-Hydroxy-2-methyl-2-butenyl 4-diphosphate  (cytosol)
   Genes: sp_P54473_P54473

8. dimethyallyl diphosphate:NADP+ oxidoreductase, EC 1.17.7.4, 1.17.1.2
   H+ + NADPH + 1-Hydroxy-2-methyl-2-butenyl 4-diphosphate => H2O + NADP + DMAPP  (cytosol)
   Genes: sp_P54473_P54473

9. isopentenyl-diphosphate:NAD+ oxidoreductase, EC 1.17.7.4, 1.17.1.2
   H+ + NADH + 1-Hydroxy-2-methyl-2-butenyl 4-diphosphate => H2O + NAD + Isopentenyldiphosphate  (cytosol)
   Genes: sp_P54473_P54473

10. (E)-4-hydroxy-3-methylbut-2-enyl-diphosphate synthase, EC 1.17.7.3
   2 H+ + 2-C-methyl-D-erythritol2-4-cyclodiphosphate + 2 Reducedferredoxin => H2O + 1-Hydroxy-2-methyl-2-butenyl 4-diphosphate + 2 Oxidizedferredoxin  (cytosol)
   Genes: sp_P54482_P54482

11. 1-Deoxy-D-xylulose-5-phosphate pyruvate-lyase (carboxylating), EC 2.2.1.7, 4.1.3.37
   H+ + Pyruvate + Glyceraldehyde3-phosphate => CO2 + 1-deoxy-D-xylulose5-phosphate  (cytosol)
   Genes: sp_P54523_P54523

12. 1-Deoxy-D-xylulose-5-phosphate isomeroreductase, EC 1.1.1.267
   NADP + 2-C-methyl-D-erythritol4-phosphate <=> H+ + NADPH + 1-deoxy-D-xylulose5-phosphate  (cytosol)
   Genes: sp_O31753_O31753

13. Isopentenyl phosphate isomerase, EC 5.3.3.2
   Isopentenyl phosphate <=> DMAP  (cytosol)
   Genes: sp_P50740_P50740

Genes: sp_P50740_P50740, sp_Q06755_Q06755, sp_P37550_P37550, sp_P54523_P54523, sp_Q06756_Q06756, sp_O31753_O31753, sp_P54473_P54473, sp_P54482_P54482